One subsystem of Gut microbiome atlas model msp_1490, a genome-scale metabolic model of [Roseburia] sp. CAG:309 (metagenomic species pangenome msp_1490): 15 reactions.
The model file names no subsystems; reactions are grouped by the subsystem or pathway that their identifiers have in BiGG, VMH, KEGG or MetaCyc, so a group may be only a fragment of its pathway.

reaction | equation | compartment | EC | gene rule | PMID
UDPglucose 4-epimerase | UDP-glucose ⇌ UDP-galactose | cytosol | 5.1.3.2 | - | -
UDP-D-galactopyranose furanomutase | UDP-galactose ⇌ UDP-D-galacto-1,4-furanose | cytosol | 5.4.99.9 | - | -
Galactosylglycerol galactohydrolase | H2O + Galactosylglycerol → Glycerol + Galactose | cytosol | 3.2.1.22 | - | -
ATP:D-galactose 1-phosphotransferase | ATP + Galactose → ADP + D-Galactose 1-phosphate | cytosol | 2.7.1.6 | - | -
D-Galactose:oxygen 6-oxidoreductase | H2O + O2 + Galactose → H2O2 + H+ + D-Galactonate | cytosol | 1.1.3.9 | - | -
1-alpha-D-Galactosyl-myo-inositol galactohydrolase | H2O + Galactinol → Galactose + L-Inositol | cytosol | 3.2.1.22 | - | -
Epimelibiose galactohydrolase | H2O + Epimelibiose → Galactose + D-Mannose | cytosol | 3.2.1.22 | - | -
Melibiitol galactohydrolase | H2O + Melibiitol → Galactose + Sorbitol | cytosol | 3.2.1.22 | - | -
a-galactosidase (stachyose) | H2O + Stachyose → Galactose + Melitose | cytosol | 3.2.1.22 | - | -
Raffinose galactohydrolase | H2O + Melitose → Sucrose + Galactose | cytosol | 3.2.1.22 | - | -
alpha-D-Glucoside glucohydrolase | H2O + Sucrose → D-Glucose + D-Fructose | cytosol | 3.2.1.20, 3.2.1.26, 3.2.1.48 | - | -
rxn03838 | H2O + Manninotriose → Galactose + Melibiose | cytosol | 3.2.1.22 | - | -
alpha-D-Glucoside glucohydrolase | H2O + Melibiose → D-Glucose + Galactose | cytosol | 3.2.1.20, 3.2.1.22 | - | -
Galactitol-1-phosphate:NAD oxidoreductase | NAD + Galactitol 1-phosphate ⇌ NADH + H+ + D-Tagatose 6-phosphate | cytosol | 1.1.1.251 | - | -
ATP:D-tagatose-6-phosphate 1-phosphotransferase | ATP + D-Tagatose 6-phosphate → ADP + D-Tagatose 1,6-biphosphate | cytosol | 2.7.1.11, 2.7.1.144, 2.7.1.145, 2.7.1.56 | - | -

Subsystem: Galactose metabolism